Path2Models BMID000000142433: Methane metabolism
Organism: Coprococcus sp. ART55/1
16 reactions and 19 genes.
The model assigns no subsystems; reactions are grouped by the KEGG pathway of their KEGG reaction, so a group may be only a fragment of its pathway. Arrows are two-way because the pipeline did not curate directions.

reaction | equation | compartment | EC | gene rule | PMID
MNXR2184_i: D-fructose-1,6-bisphosphate D-glyceraldehyde-3-phosphate-lyase (glycerone-phosphate-forming) | D-fructofuranose 1,6-bisphosphate(4-) <=> D-glyceraldehyde 3-phosphate + glycerone phosphate | intracellular | 4.1.2.13 | CCU_19130 | -
MNXR39694_i: ATP:D-fructose-6-phosphate 1-phosphotransferase | H(+) + D-fructofuranose 1,6-bisphosphate(4-) + ADP <=> ATP + beta-D-fructofuranose 6-phosphate(2-) | intracellular | 2.7.1.11 | CCU_02030 or CCU_09480 or CCU_17580 | -
MNXR39683_i: D-Fructose-1,6-bisphosphate 1-phosphohydrolase | H2O + D-fructofuranose 1,6-bisphosphate(4-) <=> beta-D-fructofuranose 6-phosphate(2-) + phosphate | intracellular | 3.1.3.11 | CCU_02030 or CCU_09480 or CCU_17580 | -
MNXR32268_i: 3-Phosphoserine:2-oxoglutarate aminotransferase | 2-oxoglutarate + O-phospho-L-serine <=> 3-phospho-hydroxypyruvate + L-glutamate | intracellular | 2.6.1.52 | CCU_06680 | -
MNXR4184_i: 3-Phospho-D-glycerate:NAD+ 2-oxidoreductase | H(+) + NADH(2-) + 3-phospho-hydroxypyruvate <=> 3-phospho-D-glycerate + NAD(+) | intracellular | 1.1.1.95 | CCU_06670 | -
MNXR4195_i: 2-Phospho-D-glycerate 2,3-phosphomutase | 3-phospho-D-glycerate <=> 2-phospho-D-glycerate | intracellular | 5.4.2.1, 5.4.2.4 | CCU_05000 or CCU_13360 or CCU_27570 | -
MNXR1898_i: 2-phospho-D-glycerate hydro-lyase (phosphoenolpyruvate-forming) | H2O + phosphoenolpyruvate <=> 2-phospho-D-glycerate | intracellular | 4.2.1.11 | CCU_09630 | -
MNXR4486_i: O-phospho-L-serine phosphohydrolase | H2O + O-phospho-L-serine <=> L-serine + phosphate | intracellular | 3.1.3.2, 3.1.3.26, 3.1.3.3, 3.1.3.8 | CCU_11830 | -
MNXR2619_i: 5,10-Methylenetetrahydrofolate:glycine hydroxymethyltransferase | (6R)-5,10-methylenetetrahydrofolate + H2O + glycine <=> L-serine + (6S)-5,6,7,8-tetrahydrofolate | intracellular | 2.1.2.1 | CCU_12840 | -
MNXR18595_i: 5,10-methylenetetrahydromethanopterin:glycine hydroxymethyltransferase | H2O + glycine + 5,10-methylenetetrahydromethanopterin(3-) <=> L-serine + 5,6,7,8-tetrahydromethanopterin(3-) | intracellular | 2.1.2.-, 2.1.2.1 | CCU_12840 | -
MNXR5465_i: L-Serine:glyoxylate aminotransferase | L-serine + glyoxylate <=> glycine + 3-hydroxypyruvate | intracellular | 2.6.1.45 | CCU_12840 | -
MNXR4502_i: acetyl-CoA:phosphate acetyltransferase | CoA + acetyl phosphate(2-) <=> acetyl-CoA(4-) + phosphate | intracellular | 2.3.1.8 | CCU_26880 | -
MNXR56605_i: pyruvate:ferredoxin 2-oxidoreductase (CoA-acetylating) | H(+) + CO(2) + reduced ferredoxin + acetyl-CoA(4-) <=> CoA + oxidized ferredoxin + pyruvate | intracellular | 1.2.7.-, 1.2.7.1 | CCU_01480 or CCU_01490 or CCU_01500 | -
MNXR4414_i: ATP:pyruvate,water phosphotransferase | H2O + pyruvate + ATP <=> 2 H(+) + AMP + phosphoenolpyruvate + phosphate | intracellular | 2.7.9.2 | CCU_11290 | -
MNXR4381_i: phosphate:oxaloacetate carboxy-lyase (adding phosphate;phosphoenolpyruvate-forming) | H(+) + oxaloacetate + phosphate <=> CO(2) + H2O + phosphoenolpyruvate | intracellular | 4.1.1.31 | CCU_03280 | -
MNXR453_i: Acetate:CoA ligase (AMP-forming) | diphosphate(3-) + AMP + acetyl-CoA(4-) <=> CoA + acetate + ATP | intracellular | 6.2.1.1 | CCU_21250 | -